Phosphatidylcholine Biosynthesis PC(16:0/15:0) (SMP0130963, PW132631)

Organism: Mus musculus
Category: Metabolite Pathway / Metabolic
Propagated by homology from PW015176

Reactions among these elements:
1. Ethanolamine + Adenosine triphosphate => O-Phosphoethanolamine + Adenosine diphosphate + Hydrogen Ion; catalyst: Choline/ethanolamine kinase (Chka)
2. Cytidine triphosphate + O-Phosphoethanolamine => Pyrophosphate + CDP-ethanolamine; catalyst: Ethanolamine-phosphate cytidylyltransferase (Pcyt2)
3. CDP-ethanolamine + DG(16:0/15:0/0:0) => Cytidine monophosphate + PE(16:0/15:0); catalyst: Choline/ethanolaminephosphotransferase
4. S-Adenosylmethionine + PE(16:0/15:0) => S-Adenosylhomocysteine + PE-NMe(16:0/15:0); catalyst: Phosphatidylethanolamine N-methyltransferase
5. PE-NMe(16:0/15:0) + S-Adenosylmethionine => PE-NMe2(16:0/15:0) + S-Adenosylhomocysteine; catalyst: Phosphatidylethanolamine N-methyltransferase
6. S-Adenosylmethionine + PE-NMe2(16:0/15:0) => S-Adenosylhomocysteine + PC(16:0/15:0); catalyst: Phosphatidylethanolamine N-methyltransferase
7. Choline + Adenosine triphosphate => Phosphorylcholine + Adenosine diphosphate; catalyst: Choline/ethanolamine kinase (Chka)
8. Phosphorylcholine + Cytidine triphosphate + Hydrogen Ion => CDP-Choline + Pyrophosphate; catalyst: Choline-phosphate cytidylyltransferase (Pcyt1a)
9. CDP-Choline + DG(16:0/15:0/0:0) => Cytidine monophosphate + Hydrogen Ion + PC(16:0/15:0); catalyst: Choline/ethanolaminephosphotransferase
10. PS(16:0/15:0) => PE(16:0/15:0) + Carbon dioxide; catalyst: Phosphatidylserine decarboxylase, phosphatidylserine decarboxylase

Proteins:
Ethanolamine-phosphate cytidylyltransferase (Pcyt2, Q922E4); Phosphatidylethanolamine N-methyltransferase (Pemt, Q61907); Phosphatidylethanolamine N-methyltransferase (Pemt, Q8R0I1); Choline-phosphate cytidylyltransferase; Choline/ethanolamine kinase; Choline/EthanolaminePhosphoTransferase

Genes in the diagram:
Chka, Cept1

Metabolites:
Adenosine diphosphate; Adenosine triphosphate; Carbon dioxide; CDP-Choline; CDP-ethanolamine; Choline; Cytidine monophosphate; Cytidine triphosphate; DG(16:0/15:0/0:0); Ethanolamine; Hydrogen Ion; O-Phosphoethanolamine; PC(16:0/15:0); PE(16:0/15:0); PE-NMe(16:0/15:0); PE-NMe2(16:0/15:0); Phosphorylcholine; PS(16:0/15:0); Pyrophosphate; S-Adenosylhomocysteine; S-Adenosylmethionine

Summary:
Phosphatidylcholines (PC) are a class of phospholipids that incorporate a phosphocholine headgroup into a diacylglycerol backbone. They are the most abundant phospholipid in eukaryotic cell membranes and has both structural and signalling roles. In eukaryotes, there exist two phosphatidylcholine biosynthesis pathways: the Kennedy pathway and the methylation pathway. The Kennedy pathway begins with the direct phosphorylation of free choline into phosphocholine followed by conversion into CDP-choline and subsequently phosphatidylcholine. It is the major synthesis route in animals. The methylation pathway involves the 3 successive methylations of phosphatidylethanolamine to form phosphatidylcholine. The first reaction of the Kennedy pathway involves the cytosol-localized enzyme choline/ethanolamine kinase catalyzing the conversion of choline into phosphocholine. Second, choline-phosphate cytidylyltransferase, localized to the endoplasmic reticulum membrane, catalyzes the conversion of phosphocholine to CDP-choline. Last, choline/ethanolaminephosphotransferase catalyzes phosphatidylcholine biosynthesis from CDP-choline. It requires either magnesium or manganese ions as cofactors. A parallel Kennedy pathway forms phosphatidylethanolamine from ethanolamine - the only difference being a different enzyme, ethanolamine-phosphate cytidylyltransferase, catalyzing the second step. Phosphatidylethanolamine is also synthesized from phosphatidylserine in the mitochondrial membrane by phosphatidylserine decarboxylase. Phosphatidylethanolamine funnels into the methylation pathway in which phosphatidylethanolamine N-methyltransferase (PEMT) then catalyzes three sequential N-methylation steps to convert phosphatidylethanolamine to phosphatidylcholine. PEMT uses S-adenosyl-L-methionine as a methyl donor.

References:
PMID 8307580, PMID 7918629, PMID 9148929, PMID 15489334, PMID 21183079, PMID 9714798, PMID 10706593, PMID 19468303